AGORA2 Enterococcus faecalis 7330257 1: Heme synthesis
Organism: Enterococcus faecalis 7330257 1
7 reactions and 2 genes.

reaction | equation | compartment | EC | gene rule | PMID
FCLTc: Ferrochelatase, Cytosol | Fe2+ + Protoporphyrin => 2 H+ + Protoheme | cytosol | - | Q9W_RS07315 | -
G1SAT: glutamate-1-semialdehyde aminotransferase | L-Glutamate 1-semialdehyde <=> 5-Amino-4-oxopentanoate | cytosol | 5.4.3.8 | - | -
PPBNGS: Porphobilinogen Synthase | 2 5-Amino-4-oxopentanoate => 2 H2O + H+ + Porphobilinogen | cytosol | 4.2.1.24 | - | -
HMBS: Hydroxymethylbilane Synthase | H2O + 4 Porphobilinogen => Hydroxymethylbilane + 4 Ammonium | cytosol | 2.5.1.61, 4.3.1.8 | - | -
UPP3S: Uroporphyrinogen-Iii Synthase | Hydroxymethylbilane => H2O + Uroporphyrinogen III | cytosol | 4.2.1.75 | - | -
UPPDC1: Uroporphyrinogen Decarboxylase (Uroporphyrinogen Iii) | 4 H+ + Uroporphyrinogen III => 4 CO2 + Coproporphyrinogen III | cytosol | 4.1.1.37 | - | -
CPPPGO: Coproporphyrinogen Oxidase (O2 Required) | Coproporphyrinogen III + 2 H+ + O2 => 2 CO2 + 2 H2O + Protoporphyrinogen IX | cytosol | 1.3.3.3 | Q9W_RS04640 | -

Genes: Q9W_RS04640, Q9W_RS07315